Exchange and demand reactions in Coprobacillus cateniformis
Subsystem of 100884.0 (lanl/friendlyNets), a genome-scale metabolic model of Coprobacillus cateniformis. It holds 85 reactions.

Boundary reactions, extracellular space, both ways: L-methionine R-oxide; Pb; H+; ARSENOBETAINE; Salicin; Cd2+; Cbl; GLUM; D-Fructose; Glycerol-3-phosphate; Ca2+; Cu2+; L-Leucine; D-Mannitol; chromate; Cys-Gly; Maltose; Phosphate; L-Methionine; Sucrose; L-Isoleucine; Dulcose; Spermidine; Xylose; D-Methionine; N-Acetyl-D-glucosamine; L-Alanine; Gly-Cys; Ursin; Putrescine; XAN; Riboflavin; Phenylpropanoate; Sorbitol; D-Alanine; K+; D-Mannose; Fe2+; Na+; Formate; BET; Co2+; L-Methionine S-oxide; Hg2+; D-Glucose; TRHL; Mg; BIOT; Vitamin B12; L-Valine; Uracil; L-Glutamine; CELB; Ciliatine; Calomide; Ala-Ala; Cl-; H2O; fe3; O2; CO2.

Boundary reactions, cytosol, leaves the system: Biomass; glycogen(n-1); S-Adenosyl-4-methylthio-2-oxobutanoate.

Boundary reactions, extracellular space, enters the system: L-Lysine; NADP; Thiamin; Mn2+; Folate; Nicotinamide ribonucleotide; Chorismate; L-Tryptophan; GSH; Zn2+; CoA; Ala-His; 8-Amino-7-oxononanoate; Heme; L-Tyrosine; L-Phenylalanine; Deoxyinosine; 4-Hydroxybenzoate; 1,2-Diacyl-sn-glycerol dioctadecanoyl; N-Acetylmuramate.

Boundary reactions, extracellular space, leaves the system: 7-8-Diaminononanoate.